One subsystem of Model Exported from COBRA Toolbox (Ampholyt/ppa-yli-comparison), a genome-scale metabolic model of Yarrowia lipolytica CLIB122: 5 reactions and 10 genes.

1. alpha 1,2-mannosyltransferase
   beta-D-mannosyldiacetylchitobiosyldiphosphodolichol + GDP-alpha-D-mannose → alpha-D-mannosyl-beta-D-mannosyldiacetylchitobiosyldiphosphodolichol_C38H68N2O27P2(C5H8)n + GDP + H+_p+1  (cytoplasm)
   Genes: YALI0A06589g or YALI0B01672g or YALI0E01892g or YALI0F25817g

2. beta-1,4 mannosyltransferase
   GDP-alpha-D-mannose + N,N'-diacetylchitobiosyldiphosphodolichol → GDP + beta-D-mannosyldiacetylchitobiosyldiphosphodolichol  (cytoplasm)
   Genes: YALI0E34133g

3. dolichol kinase
   CTP + dolichol → H+_p+1 + CDP + dolichyl phosphate_C20H37O4P(C5H8)n  (cytoplasm)
   Genes: YALI0E18942g

4. dolichyl-phosphate D-mannosyltransferase
   GDP-alpha-D-mannose + dolichyl phosphate_C20H37O4P(C5H8)n → GDP + dolichyl D-mannosyl phosphate_C26H47O9P(C5H8)n  (cytoplasm)
   Genes: YALI0D06281g

5. dolichyl-phosphate-mannose--protein mannosyltransferase
   dolichyl D-mannosyl phosphate_C26H47O9P(C5H8)n → H+_p+1 + dolichyl phosphate_C20H37O4P(C5H8)n + mannan  (cytoplasm)
   Genes: YALI0C23364g or YALI0E05929g or YALI0E15081g

Genes: YALI0A06589g, YALI0B01672g, YALI0E01892g, YALI0F25817g, YALI0E34133g, YALI0E18942g, YALI0D06281g, YALI0C23364g, YALI0E05929g, YALI0E15081g

Subsystem: N-Glycan biosynthesis